One subsystem of Enterobacter-Hormaechei (paromita98/RECONSTRUCTION-OF-GENOME-SCALE-METABOLIC-MODEL), a genome-scale metabolic model of Enterobacter hormaechei: 27 reactions and 10 genes.

1. (S)-3-Hydroxybutanoyl-CoA:NAD+ oxidoreductase, EC 1.1.1.35
   NAD + (S)-3-Hydroxybutyryl-CoA <=> H+ + NADH + Acetoacetyl-CoA  (cytosol)
   Genes: NZ_CP035385_1_3338516_3336381 or NZ_CP035385_1_4609742_4611928

2. Acetyl-CoA:acetyl-CoA C-acetyltransferase, EC 2.3.1.16, 2.3.1.9
   2 Acetyl-CoA <=> CoA + Acetoacetyl-CoA  (cytosol)
   Genes: NZ_CP035385_1_2227434_2228636 or NZ_CP035385_1_3339826_3338519 or NZ_CP035385_1_3798808_3797645 or NZ_CP035385_1_45857_47017 or NZ_CP035385_1_4611941_4613101

3. (S)-3-Hydroxybutanoyl-CoA hydro-lyase, EC 4.2.1.150
   (S)-3-Hydroxybutyryl-CoA <=> H2O + Crotonyl-CoA  (cytosol)

4. (3R)-3-Hydroxybutanoyl-CoA hydro-lyase, EC 4.2.1.150
   (R)-3-Hydroxybutanoyl-CoA <=> H2O + Crotonyl-CoA  (cytosol)

5. rxn03874, EC 4.2.1.150
   H2O + H+ + Crotonyl-CoA <=> 3-Hydroxybutanoyl-CoA  (cytosol)

6. (S)-3-Hydroxyhexadecanoyl-CoA:NAD+ oxidoreductase, EC 1.1.1.35
   NAD + (S)-3-Hydroxyhexadecanoyl-CoA <=> H+ + NADH + 3-Oxopalmitoyl-CoA  (cytosol)
   Genes: NZ_CP035385_1_3338516_3336381 or NZ_CP035385_1_4609742_4611928

7. (S)-3-Hydroxydodecanoyl-CoA:NAD+ oxidoreductase, EC 1.1.1.35
   NAD + (S)-3-Hydroxydodecanoyl-CoA <=> H+ + NADH + 3-Oxododecanoyl-CoA  (cytosol)
   Genes: NZ_CP035385_1_3338516_3336381 or NZ_CP035385_1_4609742_4611928

8. (S)-Hydroxydecanoyl-CoA:NAD+ oxidoreductase, EC 1.1.1.35
   NAD + (S)-Hydroxydecanoyl-CoA <=> H+ + NADH + 3-Oxodecanoyl-CoA  (cytosol)
   Genes: NZ_CP035385_1_3338516_3336381 or NZ_CP035385_1_4609742_4611928

9. (S)-Hydroxyoctanoyl-CoA:NAD+ oxidoreductase, EC 1.1.1.35
   NAD + (S)-Hydroxyoctanoyl-CoA <=> H+ + NADH + 3-Oxooctanoyl-CoA  (cytosol)
   Genes: NZ_CP035385_1_3338516_3336381 or NZ_CP035385_1_4609742_4611928

10. (S)-Hydroxyhexanoyl-CoA:NAD+ oxidoreductase, EC 1.1.1.35
   NAD + (S)-Hydroxyhexanoyl-CoA <=> H+ + NADH + 3-Oxohexanoyl-CoA  (cytosol)
   Genes: NZ_CP035385_1_3338516_3336381 or NZ_CP035385_1_4609742_4611928

11. butanoyl-CoA:acetyl-CoA C-butanoyltransferase, EC 2.3.1.16, 2.3.1.9
   Acetyl-CoA + Butyryl-CoA <=> CoA + 3-Oxohexanoyl-CoA  (cytosol)
   Genes: NZ_CP035385_1_2227437_2228636 or NZ_CP035385_1_3798799_3797633

12. 3alpha,7alpha,24-trihydroxy-5beta-cholestanoyl-CoA:NAD+ oxidoreductase, EC 1.1.1.35
   NAD + 3alpha,7alpha,24-Trihydroxy-5beta-cholestanoyl-CoA <=> H+ + NADH + 3alpha,7alpha-Dihydroxy-5beta-24-oxocholestanoyl-CoA  (cytosol)
   Genes: NZ_CP035385_1_3338516_3336381 or NZ_CP035385_1_4609742_4611928

13. 3alpha,7alpha,12alpha,24-tetrahydroxy-5beta-cholestanoyl-CoA:NAD+ oxidoreductase, EC 1.1.1.35
   NAD + 3alpha,7alpha,12alpha,24-Tetrahydroxy-5beta-cholestanoyl-CoA <=> H+ + NADH + 3alpha,7alpha,12alpha-Trihydroxy-5beta-24-oxocholestanoyl-CoA  (cytosol)
   Genes: NZ_CP035385_1_3338516_3336381 or NZ_CP035385_1_4609742_4611928

14. 3alpha,7alpha,12alpha,24-tetrahydroxy-5beta-cholestanoyl-CoA:NAD+ oxidoreductase, EC 1.1.1.35
   NAD + (24R,25R)-3alpha,7alpha,12alpha,24-Tetrahydroxy-5beta-cholestan-26- oyl-CoA <=> H+ + NADH + 3alpha,7alpha,12alpha-Trihydroxy-5beta-24-oxocholestanoyl-CoA  (cytosol)
   Genes: NZ_CP035385_1_3338516_3336381 or NZ_CP035385_1_4609742_4611928

15. (3S)-3-Hydroxyacyl-CoA:NAD+ oxidoreductase, EC 1.1.1.35
   NAD + (Hydroxymethylphenyl)succinyl-CoA <=> H+ + NADH + Benzoylsuccinyl-CoA  (cytosol)
   Genes: NZ_CP035385_1_3338516_3336381 or NZ_CP035385_1_4609742_4611928

16. (S)-3-hydroxyacyl-CoA:NAD+ oxidoreductase, EC 1.1.1.35
   H+ + NADH + 3-Oxoadipyl-CoA => NAD + (3S)-3-Hydroxyadipyl-CoA  (cytosol)
   Genes: NZ_CP035385_1_3338516_3336381 or NZ_CP035385_1_4609742_4611928

17. (3S)-3-Hydroxyacyl-CoA:NAD+ oxidoreductase, EC 1.1.1.35
   NAD + (S)-3-Hydroxyacyl-CoA <=> H+ + NADH + 3-Oxoacyl-CoA  (cytosol)
   Genes: NZ_CP035385_1_3338516_3336381 or NZ_CP035385_1_4609742_4611928

18. (S)-3-Hydroxytetradecanoyl-CoA:NAD+ oxidoreductase, EC 1.1.1.35
   H+ + NADH + 3-Oxotetradecanoyl-CoA => NAD + (S)-3-Hydroxytetradecanoyl-CoA  (cytosol)
   Genes: NZ_CP035385_1_3338516_3336381 or NZ_CP035385_1_4609742_4611928

19. rxn07680, EC 1.1.1.35
   NAD + 3-Hydroxy-OPC8-CoA <=> H+ + NADH + 3-Oxo-OPC8-CoA  (cytosol)
   Genes: NZ_CP035385_1_3338516_3336381 or NZ_CP035385_1_4609742_4611928

20. rxn07684, EC 1.1.1.35
   NAD + 3-Hydroxy-OPC6-CoA <=> H+ + NADH + 3-Oxo-OPC6-CoA  (cytosol)
   Genes: NZ_CP035385_1_3338516_3336381 or NZ_CP035385_1_4609742_4611928

21. rxn07688, EC 1.1.1.35
   NAD + 3-Hydroxy-OPC4-CoA <=> H+ + NADH + 3-Oxo-OPC4-CoA  (cytosol)
   Genes: NZ_CP035385_1_3338516_3336381 or NZ_CP035385_1_4609742_4611928

22. 3-hydroxy-5-methylhex-4-enoyl-CoA:NAD+ oxidoreductase, EC 1.1.1.35
   NAD + 3-Hydroxy-5-methylhex-4-enoyl-CoA <=> H+ + NADH + 5-Methyl-3-oxo-4-hexenoyl-CoA  (cytosol)
   Genes: NZ_CP035385_1_3338516_3336381 or NZ_CP035385_1_4609742_4611928

23. 3-hydroxyacyl-CoA dehydrogenase (3-oxooctadecanoyl-CoA), EC 1.1.1.35
   NAD + (S)-3-Hydroxyoctadecanoyl-CoA => H+ + NADH + 3-Oxostearoyl-CoA  (cytosol)
   Genes: NZ_CP035385_1_3338516_3336381 or NZ_CP035385_1_4609742_4611928

24. 3-Hydroxy-2-methylpropanoate:NAD+ oxidoreductase, EC 1.1.1.35
   NAD + (2R)-3-hydroxy-2-methylpropanoate <=> H+ + NADH + (2S)-2-methyl-3-oxopropanoate  (cytosol)
   Genes: NZ_CP035385_1_3338516_3336381 or NZ_CP035385_1_4609742_4611928

25. pyruvate ferredoxin oxidoreductase, EC 1.2.7.1
   H+ + CO2 + Acetyl-CoA + 2 Reducedferredoxin <=> Pyruvate + CoA + 2 Oxidizedferredoxin  (cytosol)
   Genes: NZ_CP035385_1_2494561_2498061

26. PDH2, EC 1.2.7.1, 1.2.7.2
   2 H+ + Pyruvate + CoA + FMN => CO2 + Acetyl-CoA + FMNH2  (cytosol)

27. 2-oxobutanoate:ferredoxin 2-oxidoreductase (CoA-propionylating), EC 1.2.7.1, 1.2.7.2
   CoA + 2-Oxobutyrate + 2 Oxidizedferredoxin => H+ + CO2 + Propionyl-CoA + 2 Reducedferredoxin  (cytosol)

Genes: NZ_CP035385_1_2227434_2228636, NZ_CP035385_1_3339826_3338519, NZ_CP035385_1_3798808_3797645, NZ_CP035385_1_45857_47017, NZ_CP035385_1_4611941_4613101, NZ_CP035385_1_2227437_2228636, NZ_CP035385_1_3798799_3797633, NZ_CP035385_1_3338516_3336381, NZ_CP035385_1_4609742_4611928, NZ_CP035385_1_2494561_2498061

Subsystem: pyruvate fermentation to butanoate